# Cardiolipin Biosynthesis CL(22:5(4Z,7Z,10Z,13Z,16Z)/16:1(9Z)/22:6(4Z,7Z,10Z,13Z,16Z,19Z)/16:0) (SMP0316965)

Organism: Mus musculus
Category: Metabolite Pathway / Metabolic

## Description
Cardiolipin (CL) is an important component of the inner mitochondrial membrane where it constitutes about 20% of the total lipid composition. It is essential for the optimal function of numerous enzymes that are involved in mitochondrial energy metabolism (Wikipedia). Cardiolipin biosynthesis occurs mainly in the mitochondria, but there also exists an alternative synthesis route for CDP-diacylglycerol that takes place in the endoplasmic reticulum. This second route may supplement this pathway. All membrane-localized enzymes are coloured dark green in the image. First, dihydroxyacetone phosphate (or glycerone phosphate) from glycolysis is used by the cytosolic enzyme glycerol-3-phosphate dehydrogenase [NAD(+)] to synthesize sn-glycerol 3-phosphate. Second, the mitochondrial outer membrane enzyme glycerol-3-phosphate acyltransferase esterifies an acyl-group to the sn-1 position of sn-glycerol 3-phosphate to form 1-acyl-sn-glycerol 3-phosphate (lysophosphatidic acid or LPA). Third, the enzyme 1-acyl-sn-glycerol-3-phosphate acyltransferase converts LPA into phosphatidic acid (PA or 1,2-diacyl-sn-glycerol 3-phosphate) by esterifying an acyl-group to the sn-2 position of the glycerol backbone. PA is then transferred to the inner mitochondrial membrane to continue cardiolipin synthesis. Fourth, magnesium-dependent phosphatidate cytidylyltransferase catalyzes the conversion of PA into CDP-diacylglycerol. Fifth, CDP-diacylglycerol--glycerol-3-phosphate 3-phosphatidyltransferase synthesizes phosphatidylglycerophosphate (PGP). Sixth, phosphatidylglycerophosphatase and protein-tyrosine phosphatase dephosphorylates PGP to form phosphatidylglycerol (PG). Last, cardiolipin synthase catalyzes the synthesis of cardiolipin by transferring a phosphatidyl group from a second CDP-diacylglycerol to PG. It requires a divalent metal cation cofactor.

## Reactions among these elements
1. Dihydroxyacetone phosphate + NADH => Glycerol 3-phosphate + NAD; catalyst: Glycerol-3-phosphate dehydrogenase [NAD(+)], cytoplasmic (Gpd1)
2. Osbondoyl-CoA + Glycerol 3-phosphate => Coenzyme A + LysoPA(22:5(4Z,7Z,10Z,13Z,16Z)/0:0); catalyst: Glycerol-3-phosphate acyltransferase (Gpam)
3. LysoPA(22:5(4Z,7Z,10Z,13Z,16Z)/0:0) + Palmitoleyl-CoA => PA(22:5(4Z,7Z,10Z,13Z,16Z)/16:1(9Z)) + Coenzyme A; catalyst: 1-Acyl-sn-glycerol-3-phosphate acyltransferase epsilon (Agpat5)
4. Cytidine triphosphate + PA(22:5(4Z,7Z,10Z,13Z,16Z)/16:1(9Z)) => Pyrophosphate + CDP-DG(22:5(4Z,7Z,10Z,13Z,16Z)/16:1(9Z)); catalyst: Phosphatidate cytidylyltransferase 2 (Cds2)
5. CDP-DG(22:5(4Z,7Z,10Z,13Z,16Z)/16:1(9Z)) + Glycerol 3-phosphate => PGP(22:5(4Z,7Z,10Z,13Z,16Z)/16:1(9Z)) + Cytidine monophosphate; catalyst: CDP-diacylglycerol--glycerol-3-phosphate 3-phosphatidyltransferase, mitochondrial (Pgs1)

## Proteins
Glycerol-3-phosphate dehydrogenase [NAD(+)], cytoplasmic (Gpd1, P13707); Glycerol-3-phosphate dehydrogenase [NAD(+)], cytoplasmic (Gpd1, Q5DTS5); 1-Acyl-sn-glycerol-3-phosphate acyltransferase epsilon (Agpat5, Q9D1E8); 1-acyl-sn-glycerol-3-phosphate acyltransferase epsilon (Agpat5, Q8CGN6); Phosphatidate cytidylyltransferase 2 (Cds2, Q99L43); Phosphatidate cytidylyltransferase 2 (Cds2, Q6NSU1); CDP-diacylglycerol--glycerol-3-phosphate 3-phosphatidyltransferase, mitochondrial (Pgs1, Q8BHF7); CDP-diacylglycerol--glycerol-3-phosphate 3-phosphatidyltransferase, mitochondrial (Pgs1, Q8R4R7); Phosphatidylglycerophosphatase and protein-tyrosine phosphatase 1 (Ptpmt1, Q66GT5); Phosphatidylglycerophosphatase and protein-tyrosine phosphatase 1 (Ptpmt1, Q9D622); Glycerol-3-phosphate acyltransferase; Cardiolipin synthase

## Genes in the diagram
Gpam, Crls1

## Metabolites
CDP-DG(22:5(4Z,7Z,10Z,13Z,16Z)/16:1(9Z)); CDP-DG(22:6(4Z,7Z,10Z,13Z,16Z,19Z)/16:0); Coenzyme A; Cytidine monophosphate; Cytidine triphosphate; Dihydroxyacetone phosphate; Glycerol 3-phosphate; Hydrogen Ion; LysoPA(22:5(4Z,7Z,10Z,13Z,16Z)/0:0); NAD; NADH; Osbondoyl-CoA; PA(22:5(4Z,7Z,10Z,13Z,16Z)/16:1(9Z)); Palmitoleyl-CoA; PG(16:0/16:0); PGP(22:5(4Z,7Z,10Z,13Z,16Z)/16:1(9Z)); Phosphate; Pyrophosphate; Water

## References
PMID 3027100, PMID 3755721, PMID 3015943, PMID 1721057, PMID 16682971, PMID 16141072